A KEGG organism pathway
Organism: Chlamydia trachomatis E/SW3 (Prokaryotes > Bacteria > Chlamydiota > Chlamydia) (part 1 of 3)
Genes are placed on KEGG's reference pathway by orthology. The organism may not use every step.

Reaction sequence 1
Step 1: Acetyl-[acyl-carrier protein] + Malonyl-[acyl-carrier protein] <=> Acetoacetyl-[acp]. Acetyl-[acyl-carrier protein] + Malonyl-[acyl-carrier protein] <=> Acetoacetyl-[acp] + CO2 + Acyl-carrier protein (R04355, EC 2.3.1.179). Catalysed by 3-oxoacyl-[acyl-carrier-protein] synthase II: fabF (ESW3_7821).
Step 2: Acetoacetyl-[acp] <=> (3R)-3-Hydroxybutanoyl-[acyl-carrier protein]. (3R)-3-Hydroxybutanoyl-[acyl-carrier protein] + NADP+ <=> Acetoacetyl-[acp] + NADPH + H+ (R04533, EC 1.1.1.100). Catalysed by 3-oxoacyl-[acyl-carrier protein] reductase: fabG (ESW3_2391).
Step 3: (3R)-3-Hydroxybutanoyl-[acyl-carrier protein] <=> But-2-enoyl-[acyl-carrier protein]. (3R)-3-Hydroxybutanoyl-[acyl-carrier protein] <=> But-2-enoyl-[acyl-carrier protein] + H2O (R04428, EC 4.2.1.59). Catalysed by 3-hydroxyacyl-[acyl-carrier-protein] dehydratase: fabZ (ESW3_5421).
Step 4: But-2-enoyl-[acyl-carrier protein] <=> Butyryl-[acp]. Butyryl-[acp] + NAD+ <=> But-2-enoyl-[acyl-carrier protein] + NADH + H+ (R04429, EC 1.3.1.9). Catalysed by enoyl-[acyl-carrier protein] reductase I: fabI (ESW3_1051). Alternatively: Butyryl-[acp] + NADP+ <=> But-2-enoyl-[acyl-carrier protein] + NADPH + H+ (R04430, EC 1.3.1.10). Catalysed by enoyl-[acyl-carrier protein] reductase I: fabI.
Step 5: Butyryl-[acp] + Malonyl-[acyl-carrier protein] <=> 3-Oxohexanoyl-[acp]. Butyryl-[acp] + Malonyl-[acyl-carrier protein] <=> 3-Oxohexanoyl-[acp] + CO2 + Acyl-carrier protein (R04952, EC 2.3.1.179). Catalysed by 3-oxoacyl-[acyl-carrier-protein] synthase II: fabF.
Step 6: 3-Oxohexanoyl-[acp] <=> (3R)-3-Hydroxyhexanoyl-[acyl-carrier protein]. (3R)-3-Hydroxyhexanoyl-[acyl-carrier protein] + NADP+ <=> 3-Oxohexanoyl-[acp] + NADPH + H+ (R04953, EC 1.1.1.100). Catalysed by 3-oxoacyl-[acyl-carrier protein] reductase: fabG.
Step 7: (3R)-3-Hydroxyhexanoyl-[acyl-carrier protein] <=> trans-Hex-2-enoyl-[acp]. (3R)-3-Hydroxyhexanoyl-[acyl-carrier protein] <=> trans-Hex-2-enoyl-[acp] + H2O (R04954, EC 4.2.1.59). Catalysed by 3-hydroxyacyl-[acyl-carrier-protein] dehydratase: fabZ.
Step 8: trans-Hex-2-enoyl-[acp] <=> Hexanoyl-[acp]. Hexanoyl-[acp] + NAD+ <=> trans-Hex-2-enoyl-[acp] + NADH + H+ (R04955, EC 1.3.1.9). Catalysed by enoyl-[acyl-carrier protein] reductase I: fabI. Alternatively: Hexanoyl-[acp] + NADP+ <=> trans-Hex-2-enoyl-[acp] + NADPH + H+ (R04956, EC 1.3.1.10). Catalysed by enoyl-[acyl-carrier protein] reductase I: fabI.
Step 9: Hexanoyl-[acp] + Malonyl-[acyl-carrier protein] <=> 3-Oxooctanoyl-[acp]. Hexanoyl-[acp] + Malonyl-[acyl-carrier protein] <=> 3-Oxooctanoyl-[acp] + CO2 + Acyl-carrier protein (R04957, EC 2.3.1.179). Catalysed by 3-oxoacyl-[acyl-carrier-protein] synthase II: fabF.
Step 10: 3-Oxooctanoyl-[acp] <=> (3R)-3-Hydroxyoctanoyl-[acyl-carrier protein]. (3R)-3-Hydroxyoctanoyl-[acyl-carrier protein] + NADP+ <=> 3-Oxooctanoyl-[acp] + NADPH + H+ (R04536, EC 1.1.1.100). Catalysed by 3-oxoacyl-[acyl-carrier protein] reductase: fabG.
Step 11: (3R)-3-Hydroxyoctanoyl-[acyl-carrier protein] <=> trans-Oct-2-enoyl-[acp]. (3R)-3-Hydroxyoctanoyl-[acyl-carrier protein] <=> trans-Oct-2-enoyl-[acp] + H2O (R04537, EC 4.2.1.59). Catalysed by 3-hydroxyacyl-[acyl-carrier-protein] dehydratase: fabZ.
Step 12: trans-Oct-2-enoyl-[acp] <=> Octanoyl-[acp]. Octanoyl-[acp] + NAD+ <=> trans-Oct-2-enoyl-[acp] + NADH + H+ (R04958, EC 1.3.1.9). Catalysed by enoyl-[acyl-carrier protein] reductase I: fabI. Alternatively: Octanoyl-[acp] + NADP+ <=> trans-Oct-2-enoyl-[acp] + NADPH + H+ (R04959, EC 1.3.1.10). Catalysed by enoyl-[acyl-carrier protein] reductase I: fabI.
Step 13: Octanoyl-[acp] + Malonyl-[acyl-carrier protein] <=> 3-Oxodecanoyl-[acp]. Octanoyl-[acp] + Malonyl-[acyl-carrier protein] <=> 3-Oxodecanoyl-[acp] + CO2 + Acyl-carrier protein (R04960, EC 2.3.1.179). Catalysed by 3-oxoacyl-[acyl-carrier-protein] synthase II: fabF.
Step 14: 3-Oxodecanoyl-[acp] <=> (3R)-3-Hydroxydecanoyl-[acyl-carrier protein]. (3R)-3-Hydroxydecanoyl-[acyl-carrier protein] + NADP+ <=> 3-Oxodecanoyl-[acp] + NADPH (R04534, EC 1.1.1.100). Catalysed by 3-oxoacyl-[acyl-carrier protein] reductase: fabG.
Step 15: (3R)-3-Hydroxydecanoyl-[acyl-carrier protein] <=> trans-Dec-2-enoyl-[acp]. (3R)-3-Hydroxydecanoyl-[acyl-carrier protein] <=> trans-Dec-2-enoyl-[acp] + H2O (R04535, EC 4.2.1.59). Catalysed by 3-hydroxyacyl-[acyl-carrier-protein] dehydratase: fabZ.
Step 16: trans-Dec-2-enoyl-[acp] <=> Decanoyl-[acp]. Decanoyl-[acp] + NAD+ <=> trans-Dec-2-enoyl-[acp] + NADH + H+ (R04961, EC 1.3.1.9). Catalysed by enoyl-[acyl-carrier protein] reductase I: fabI. Alternatively: Decanoyl-[acp] + NADP+ <=> trans-Dec-2-enoyl-[acp] + NADPH + H+ (R04962, EC 1.3.1.10). Catalysed by enoyl-[acyl-carrier protein] reductase I: fabI.
Step 17: Decanoyl-[acp] + Malonyl-[acyl-carrier protein] <=> 3-Oxododecanoyl-[acp]. Decanoyl-[acp] + Malonyl-[acyl-carrier protein] <=> 3-Oxododecanoyl-[acp] + CO2 + Acyl-carrier protein (R04963, EC 2.3.1.179). Catalysed by 3-oxoacyl-[acyl-carrier-protein] synthase II: fabF.
Step 18: 3-Oxododecanoyl-[acp] <=> (3R)-3-Hydroxydodecanoyl-[acyl-carrier protein]. (3R)-3-Hydroxydodecanoyl-[acyl-carrier protein] + NADP+ <=> 3-Oxododecanoyl-[acp] + NADPH + H+ (R04964, EC 1.1.1.100). Catalysed by 3-oxoacyl-[acyl-carrier protein] reductase: fabG.
Step 19: (3R)-3-Hydroxydodecanoyl-[acyl-carrier protein] <=> trans-Dodec-2-enoyl-[acp]. (3R)-3-Hydroxydodecanoyl-[acyl-carrier protein] <=> trans-Dodec-2-enoyl-[acp] + H2O (R04965, EC 4.2.1.59). Catalysed by 3-hydroxyacyl-[acyl-carrier-protein] dehydratase: fabZ.
Step 20: trans-Dodec-2-enoyl-[acp] <=> Dodecanoyl-[acyl-carrier protein]. Dodecanoyl-[acyl-carrier protein] + NAD+ <=> trans-Dodec-2-enoyl-[acp] + NADH + H+ (R04724, EC 1.3.1.9). Catalysed by enoyl-[acyl-carrier protein] reductase I: fabI. Alternatively: Dodecanoyl-[acyl-carrier protein] + NADP+ <=> trans-Dodec-2-enoyl-[acp] + NADPH + H+ (R04725, EC 1.3.1.10). Catalysed by enoyl-[acyl-carrier protein] reductase I: fabI.
Step 21: Dodecanoyl-[acyl-carrier protein] + Malonyl-[acyl-carrier protein] <=> 3-Oxotetradecanoyl-[acp]. Dodecanoyl-[acyl-carrier protein] + Malonyl-[acyl-carrier protein] <=> 3-Oxotetradecanoyl-[acp] + CO2 + Acyl-carrier protein (R04726, EC 2.3.1.179). Catalysed by 3-oxoacyl-[acyl-carrier-protein] synthase II: fabF.
Step 22: 3-Oxotetradecanoyl-[acp] <=> (3R)-3-Hydroxytetradecanoyl-[acyl-carrier protein]. (3R)-3-Hydroxytetradecanoyl-[acyl-carrier protein] + NADP+ <=> 3-Oxotetradecanoyl-[acp] + NADPH + H+ (R04566, EC 1.1.1.100). Catalysed by 3-oxoacyl-[acyl-carrier protein] reductase: fabG.
Step 23: (3R)-3-Hydroxytetradecanoyl-[acyl-carrier protein] <=> trans-Tetradec-2-enoyl-[acp]. (3R)-3-Hydroxytetradecanoyl-[acyl-carrier protein] <=> trans-Tetradec-2-enoyl-[acp] + H2O (R04568, EC 4.2.1.59). Catalysed by 3-hydroxyacyl-[acyl-carrier-protein] dehydratase: fabZ.
Step 24: trans-Tetradec-2-enoyl-[acp] <=> Tetradecanoyl-[acp]. Tetradecanoyl-[acp] + NAD+ <=> trans-Tetradec-2-enoyl-[acp] + NADH + H+ (R04966, EC 1.3.1.9). Catalysed by enoyl-[acyl-carrier protein] reductase I: fabI. Alternatively: Tetradecanoyl-[acp] + NADP+ <=> trans-Tetradec-2-enoyl-[acp] + NADPH + H+ (R04967, EC 1.3.1.10). Catalysed by enoyl-[acyl-carrier protein] reductase I: fabI.
Step 25: Tetradecanoyl-[acp] + Malonyl-[acyl-carrier protein] <=> 3-Oxohexadecanoyl-[acp]. Tetradecanoyl-[acp] + Malonyl-[acyl-carrier protein] <=> 3-Oxohexadecanoyl-[acp] + CO2 + Acyl-carrier protein (R04968, EC 2.3.1.179). Catalysed by 3-oxoacyl-[acyl-carrier-protein] synthase II: fabF.
Step 26: 3-Oxohexadecanoyl-[acp] <=> (3R)-3-Hydroxypalmitoyl-[acyl-carrier protein]. (3R)-3-Hydroxypalmitoyl-[acyl-carrier protein] + NADP+ <=> 3-Oxohexadecanoyl-[acp] + NADPH + H+ (R04543, EC 1.1.1.100). Catalysed by 3-oxoacyl-[acyl-carrier protein] reductase: fabG.
Step 27: (3R)-3-Hydroxypalmitoyl-[acyl-carrier protein] <=> trans-Hexadec-2-enoyl-[acp]. (3R)-3-Hydroxypalmitoyl-[acyl-carrier protein] <=> trans-Hexadec-2-enoyl-[acp] + H2O (R04544, EC 4.2.1.59). Catalysed by 3-hydroxyacyl-[acyl-carrier-protein] dehydratase: fabZ.
Step 28: trans-Hexadec-2-enoyl-[acp] <=> Hexadecanoyl-[acp]. Hexadecanoyl-[acp] + NAD+ <=> trans-Hexadec-2-enoyl-[acp] + NADH + H+ (R04969, EC 1.3.1.9). Catalysed by enoyl-[acyl-carrier protein] reductase I: fabI. Alternatively: Hexadecanoyl-[acp] + NADP+ <=> trans-Hexadec-2-enoyl-[acp] + NADPH + H+ (R04970, EC 1.3.1.10). Catalysed by enoyl-[acyl-carrier protein] reductase I: fabI.

Reaction sequence 2
Step 1: beta-D-Glucose 6-phosphate <=> D-Glucono-1,5-lactone 6-phosphate. beta-D-Glucose 6-phosphate + NADP+ <=> D-Glucono-1,5-lactone 6-phosphate + NADPH + H+ (R02736, EC 1.1.1.363, 1.1.1.49). Catalysed by glucose-6-phosphate 1-dehydrogenase: zwf (ESW3_1861). Alternatively: beta-D-Glucose 6-phosphate + NAD+ <=> D-Glucono-1,5-lactone 6-phosphate + NADH + H+ (R10907, EC 1.1.1.363). Catalysed by glucose-6-phosphate 1-dehydrogenase: zwf.
Step 2: D-Glucono-1,5-lactone 6-phosphate <=> 6-Phospho-D-gluconate. D-Glucono-1,5-lactone 6-phosphate + H2O <=> 6-Phospho-D-gluconate (R02035, EC 3.1.1.31). Catalysed by 6-phosphogluconolactonase: devB (ESW3_1871).
Step 3: 6-Phospho-D-gluconate <=> D-Ribulose 5-phosphate. 6-Phospho-D-gluconate + NADP+ <=> D-Ribulose 5-phosphate + CO2 + NADPH + H+ (R01528, EC 1.1.1.44). Catalysed by 6-phosphogluconate dehydrogenase: gnd (ESW3_0641). Alternatively: 6-Phospho-D-gluconate + NAD+ <=> D-Ribulose 5-phosphate + CO2 + NADH + H+ (R10221, EC 1.1.1.343). Catalysed by 6-phosphogluconate dehydrogenase: gnd.
Step 4: D-Ribulose 5-phosphate <=> D-Xylulose 5-phosphate (R01529, EC 5.1.3.1). Catalysed by ribulose-phosphate 3-epimerase: araD (ESW3_1221).
Step 5: From the product of step 3: D-Ribulose 5-phosphate <=> D-Ribose 5-phosphate. D-Ribose 5-phosphate <=> D-Ribulose 5-phosphate (R01056, EC 5.3.1.6). Catalysed by ribose 5-phosphate isomerase A: rpiA (ESW3_2141).
Step 6: D-Ribose 5-phosphate + D-Xylulose 5-phosphate <=> Sedoheptulose 7-phosphate + D-Glyceraldehyde 3-phosphate. Sedoheptulose 7-phosphate + D-Glyceraldehyde 3-phosphate <=> D-Ribose 5-phosphate + D-Xylulose 5-phosphate (R01641, EC 2.2.1.1). Catalysed by transketolase: tktB (ESW3_7621).
Step 7: Sedoheptulose 7-phosphate + D-Glyceraldehyde 3-phosphate <=> D-Erythrose 4-phosphate + D-Fructose 6-phosphate (R08575, EC 2.2.1.2). Catalysed by transaldolase: tal (ESW3_3151).
Step 8: D-Erythrose 4-phosphate + D-Xylulose 5-phosphate <=> D-Fructose 6-phosphate + D-Glyceraldehyde 3-phosphate. D-Fructose 6-phosphate + D-Glyceraldehyde 3-phosphate <=> D-Erythrose 4-phosphate + D-Xylulose 5-phosphate (R01067, EC 2.2.1.1). Catalysed by transketolase: tktB.
Step 9: D-Fructose 6-phosphate <=> alpha-D-Glucose 6-phosphate. alpha-D-Glucose 6-phosphate <=> D-Fructose 6-phosphate (R13199, EC 5.3.1.9). Catalysed by glucose-6-phosphate isomerase: pgi (ESW3_3831).
Step 10: alpha-D-Glucose 6-phosphate <=> beta-D-Glucose 6-phosphate (R02739, EC 5.3.1.9). Catalysed by glucose-6-phosphate isomerase: pgi.

Reaction sequence 3
Step 1: L-Glutamate <=> L-Glutamyl-tRNA(Glu). tRNA(Glu) + L-Glutamate + ATP <=> L-Glutamyl-tRNA(Glu) + Diphosphate + AMP (R05578, EC 6.1.1.17). Catalysed by glutamyl-tRNA synthetase: gltX (ESW3_4541).
Step 2: L-Glutamyl-tRNA(Glu) <=> (S)-4-Amino-5-oxopentanoate. L-Glutamyl-tRNA(Glu) + NADPH + H+ <=> (S)-4-Amino-5-oxopentanoate + tRNA(Glu) + NADP+ (R04109, EC 1.2.1.70). Catalysed by glutamyl-tRNA reductase: hemA (ESW3_6741).
Step 3: (S)-4-Amino-5-oxopentanoate <=> 5-Aminolevulinate. 5-Aminolevulinate <=> (S)-4-Amino-5-oxopentanoate (R02272, EC 5.4.3.8). Catalysed by glutamate-1-semialdehyde 2,1-aminomutase: hemL (ESW3_2111).
Step 4: 5-Aminolevulinate <=> Porphobilinogen. 2 5-Aminolevulinate <=> Porphobilinogen + 2 H2O (R00036, EC 4.2.1.24). Catalysed by porphobilinogen synthase: hemB (ESW3_6441).
Step 5: Porphobilinogen <=> Hydroxymethylbilane. 4 Porphobilinogen + H2O <=> Hydroxymethylbilane + 4 Ammonia (R00084, EC 2.5.1.61). Catalysed by hydroxymethylbilane synthase: hemC (ESW3_3011).
Step 6: Hydroxymethylbilane <=> Uroporphyrinogen III. Hydroxymethylbilane <=> Uroporphyrinogen III + H2O (R03165, EC 4.2.1.75). Catalysed by uroporphyrinogen-III synthase: ESW3_4411.
Step 7: Uroporphyrinogen III <=> Coproporphyrinogen III. Uroporphyrinogen III <=> Coproporphyrinogen III + 4 CO2 (R03197, EC 4.1.1.37). Catalysed by uroporphyrinogen decarboxylase: hemE (ESW3_7591).
Step 8: Coproporphyrinogen III <=> Protoporphyrinogen IX. Coproporphyrinogen III + 2 S-Adenosyl-L-methionine <=> Protoporphyrinogen IX + 2 CO2 + 2 L-Methionine + 2 5'-Deoxyadenosine (R06895, EC 1.3.98.3). Catalysed by oxygen-independent coproporphyrinogen III oxidase: hemN_1 (ESW3_7581).
Step 9: Protoporphyrinogen IX <=> Protoporphyrin. Protoporphyrinogen IX + 3 Oxygen <=> Protoporphyrin + 3 Hydrogen peroxide (R03222, EC 1.3.3.4). Catalysed by protoporphyrinogen/coproporphyrinogen III oxidase: hemG (ESW3_7571).
Step 10: Protoporphyrin <=> Heme. Protoporphyrin + Fe2+ <=> Heme + 2 H+ (R00310, EC 4.98.1.1). Catalysed by protoporphyrin/coproporphyrin ferrochelatase: hemZ (ESW3_4941).

Reaction sequence 4 (genes listed for only part of it)
Step 1: GTP <=> 2,5-Diamino-6-(5-phospho-D-ribosylamino)pyrimidin-4(3H)-one. GTP + 4 H2O <=> Formate + 2,5-Diamino-6-(5-phospho-D-ribosylamino)pyrimidin-4(3H)-one + 2 Orthophosphate (R00425, EC 3.5.4.25). Catalysed by 3,4-dihydroxy 2-butanone 4-phosphate synthase / GTP cyclohydrolase II: ribA (ESW3_7431).
Step 2: 2,5-Diamino-6-(5-phospho-D-ribosylamino)pyrimidin-4(3H)-one <=> Dihydroneopterin phosphate. 2,5-Diamino-6-(5-phospho-D-ribosylamino)pyrimidin-4(3H)-one <=> Dihydroneopterin phosphate + H2O (R11072, EC 4.2.1.160). Catalysed by 2,5-diamino-6-(5-phospho-D-ribosylamino)pyrimidin-4(3H)-one isomerase/dehydratase: trpC (ESW3_3301).
Step 3: Dihydroneopterin phosphate <=> 7,8-Dihydroneopterin. Reaction R04621. No gene is listed for this step.
Step 4: 7,8-Dihydroneopterin <=> 6-(Hydroxymethyl)-7,8-dihydropterin. 7,8-Dihydroneopterin <=> Glycolaldehyde + 6-(Hydroxymethyl)-7,8-dihydropterin (R03504, EC 4.1.2.25). Catalysed by 7,8-dihydroneopterin aldolase/epimerase/oxygenase: folX (ESW3_6251).
Step 5: 6-(Hydroxymethyl)-7,8-dihydropterin <=> 6-Hydroxymethyl-7,8-dihydropterin diphosphate. ATP + 6-(Hydroxymethyl)-7,8-dihydropterin <=> AMP + 6-Hydroxymethyl-7,8-dihydropterin diphosphate (R03503, EC 2.7.6.3). Catalysed by 2-amino-4-hydroxy-6-hydroxymethyldihydropteridine diphosphokinase / dihydropteroate synthase: folP (ESW3_6241).
Step 6: From the product of step 4: 6-(Hydroxymethyl)-7,8-dihydropterin <=> Dihydropteroate. 6-(Hydroxymethyl)-7,8-dihydropterin + 4-Aminobenzoate <=> Dihydropteroate + H2O (R03066, EC 2.5.1.15). Catalysed by 2-amino-4-hydroxy-6-hydroxymethyldihydropteridine diphosphokinase / dihydropteroate synthase: folP.
Step 7: From the product of step 5: 6-Hydroxymethyl-7,8-dihydropterin diphosphate <=> Dihydropteroate. 6-Hydroxymethyl-7,8-dihydropterin diphosphate + 4-Aminobenzoate <=> Diphosphate + Dihydropteroate (R03067, EC 2.5.1.15). Catalysed by 2-amino-4-hydroxy-6-hydroxymethyldihydropteridine diphosphokinase / dihydropteroate synthase: folP.
Step 8: Dihydropteroate <=> Dihydrofolate. ATP + Dihydropteroate + L-Glutamate <=> ADP + Orthophosphate + Dihydrofolate (R02237, EC 6.3.2.12, 6.3.2.17). Catalysed by dihydrofolate synthase / folylpolyglutamate synthase: ESW3_6221.
Step 9: Dihydrofolate <=> Tetrahydrofolate. Tetrahydrofolate + NAD+ <=> Dihydrofolate + NADH + H+ (R00936, EC 1.5.1.3). Catalysed by dihydrofolate reductase: folA (ESW3_6231). Alternatively: Tetrahydrofolate + NADP+ <=> Dihydrofolate + NADPH + H+ (R00939, EC 1.5.1.3). Catalysed by dihydrofolate reductase: folA.

Reaction sequence 5
Step 1: ADP <=> dADP. dADP + Thioredoxin disulfide + H2O <=> Thioredoxin + ADP (R02017, EC 1.17.4.1). Catalysed by ribonucleoside-diphosphate reductase alpha chain: nrdA (ESW3_8421); ribonucleoside-diphosphate reductase beta chain: nrdB (ESW3_8431).
Step 2: dADP <=> dATP. ATP + dADP <=> ADP + dATP (R01137, EC 2.7.4.6). Catalysed by nucleoside-diphosphate kinase: ndk (ESW3_5101).
Step 3: New starting compound: GDP <=> dGDP. dGDP + Thioredoxin disulfide + H2O <=> GDP + Thioredoxin (R02019, EC 1.17.4.1). Catalysed by ribonucleoside-diphosphate reductase alpha chain: nrdA; ribonucleoside-diphosphate reductase beta chain: nrdB.
Step 4: dGDP <=> dGTP. ATP + dGDP <=> ADP + dGTP (R01857, EC 2.7.4.6). Catalysed by nucleoside-diphosphate kinase: ndk.
Step 5: New starting compound: CDP <=> dCDP. dCDP + Thioredoxin disulfide + H2O <=> Thioredoxin + CDP (R02024, EC 1.17.4.1). Catalysed by ribonucleoside-diphosphate reductase alpha chain: nrdA; ribonucleoside-diphosphate reductase beta chain: nrdB.
Step 6: dCDP <=> dCTP. ATP + dCDP <=> ADP + dCTP (R02326, EC 2.7.4.6). Catalysed by nucleoside-diphosphate kinase: ndk.
Step 7: New starting compound: UDP <=> dUDP. dUDP + Thioredoxin disulfide + H2O <=> Thioredoxin + UDP (R02018, EC 1.17.4.1). Catalysed by ribonucleoside-diphosphate reductase alpha chain: nrdA; ribonucleoside-diphosphate reductase beta chain: nrdB.
Step 8: dUDP <=> dUTP. ATP + dUDP <=> ADP + dUTP (R02331, EC 2.7.4.6). Catalysed by nucleoside-diphosphate kinase: ndk.

Reaction sequence 6
Step 1: Phosphoenolpyruvate + D-Erythrose 4-phosphate <=> 2-Dehydro-3-deoxy-D-arabino-heptonate 7-phosphate. Phosphoenolpyruvate + D-Erythrose 4-phosphate + H2O <=> 2-Dehydro-3-deoxy-D-arabino-heptonate 7-phosphate + Orthophosphate (R01826, EC 2.5.1.54). Catalysed by 3-deoxy-7-phosphoheptulonate synthase: aroG (ESW3_3871).
Step 2: 2-Dehydro-3-deoxy-D-arabino-heptonate 7-phosphate <=> 3-Dehydroquinate. 2-Dehydro-3-deoxy-D-arabino-heptonate 7-phosphate <=> 3-Dehydroquinate + Orthophosphate (R03083, EC 4.2.3.4). Catalysed by 3-dehydroquinate synthase: aroB (ESW3_3741).
Step 3: 3-Dehydroquinate <=> 3-Dehydroshikimate. 3-Dehydroquinate <=> 3-Dehydroshikimate + H2O (R03084, EC 4.2.1.10). Catalysed by 3-dehydroquinate dehydratase / shikimate dehydrogenase: aroE (ESW3_3751).
Step 4: 3-Dehydroshikimate <=> Shikimate. Shikimate + NADP+ <=> 3-Dehydroshikimate + NADPH + H+ (R02413, EC 1.1.1.25). Catalysed by 3-dehydroquinate dehydratase / shikimate dehydrogenase: aroE.
Step 5: Shikimate <=> Shikimate 3-phosphate. ATP + Shikimate <=> ADP + Shikimate 3-phosphate (R02412, EC 2.7.1.71). Catalysed by shikimate kinase: aroL (ESW3_3721).
Step 6: Shikimate 3-phosphate <=> 5-O-(1-Carboxyvinyl)-3-phosphoshikimate. Phosphoenolpyruvate + Shikimate 3-phosphate <=> Orthophosphate + 5-O-(1-Carboxyvinyl)-3-phosphoshikimate (R03460, EC 2.5.1.19). Catalysed by 3-phosphoshikimate 1-carboxyvinyltransferase: aroA (ESW3_3711).
Step 7: 5-O-(1-Carboxyvinyl)-3-phosphoshikimate <=> Chorismate. 5-O-(1-Carboxyvinyl)-3-phosphoshikimate <=> Chorismate + Orthophosphate (R01714, EC 4.2.3.5). Catalysed by chorismate synthase: aroC (ESW3_3731).

Reaction sequence 7
Step 1: Glycerone phosphate <=> D-Glyceraldehyde 3-phosphate. D-Glyceraldehyde 3-phosphate <=> Glycerone phosphate (R01015, EC 5.3.1.1). Catalysed by triosephosphate isomerase (TIM): tpiS (ESW3_3311).
Step 2: D-Glyceraldehyde 3-phosphate <=> 3-Phospho-D-glyceroyl phosphate. D-Glyceraldehyde 3-phosphate + Orthophosphate + NAD+ <=> 3-Phospho-D-glyceroyl phosphate + NADH + H+ (R01061, EC 1.2.1.12). Catalysed by glyceraldehyde 3-phosphate dehydrogenase (phosphorylating): gapA (ESW3_5151).
Step 3: 3-Phospho-D-glyceroyl phosphate <=> 3-Phospho-D-glycerate. ATP + 3-Phospho-D-glycerate <=> ADP + 3-Phospho-D-glyceroyl phosphate (R01512, EC 2.7.2.3). Catalysed by phosphoglycerate kinase: pgk (ESW3_7051).
Step 4: 3-Phospho-D-glycerate <=> 2-Phospho-D-glycerate. 2-Phospho-D-glycerate <=> 3-Phospho-D-glycerate (R01518, EC 5.4.2.11). Catalysed by 2,3-bisphosphoglycerate-dependent phosphoglycerate mutase: pgmA (ESW3_7341).
Step 5: 2-Phospho-D-glycerate <=> Phosphoenolpyruvate. 2-Phospho-D-glycerate <=> Phosphoenolpyruvate + H2O (R00658, EC 4.2.1.11). Catalysed by enolase 1/2/3: eno (ESW3_5971).
Step 6: Phosphoenolpyruvate <=> Pyruvate. ATP + Pyruvate <=> ADP + Phosphoenolpyruvate (R00200, EC 2.7.1.40). Catalysed by pyruvate kinase: pykF (ESW3_3361).

Reaction sequence 8
Step 1: UMP <=> UDP. ATP + UMP <=> ADP + UDP (R00158, EC 2.7.4.22). Catalysed by uridylate kinase: pyrH (ESW3_6901).
Step 2: UDP <=> UTP. ATP + UDP <=> ADP + UTP (R00156, EC 2.7.4.6). Catalysed by nucleoside-diphosphate kinase: ndk.
Step 3: UTP <=> CTP. ATP + UTP + Ammonia <=> ADP + Orthophosphate + CTP (R00571, EC 6.3.4.2). Catalysed by CTP synthase: pyrG (ESW3_1841). Alternatively: ATP + UTP + L-Glutamine + H2O <=> ADP + Orthophosphate + CTP + L-Glutamate (R00573, EC 6.3.4.2). Catalysed by CTP synthase: pyrG.
Step 4: CTP <=> CDP. ATP + CDP <=> ADP + CTP (R00570, EC 2.7.4.6). Catalysed by nucleoside-diphosphate kinase: ndk.

Reaction sequence 9 (genes listed for only part of it)
Step 1: Acetyl-CoA <=> Malonyl-CoA. ATP + Acetyl-CoA + HCO3- <=> ADP + Orthophosphate + Malonyl-CoA (R00742, EC 6.4.1.2). Catalysed by acetyl-CoA carboxylase, biotin carboxylase subunit: accC (ESW3_1251); acetyl-CoA carboxylase carboxyl transferase subunit alpha: accA (ESW3_2671); acetyl-CoA carboxylase carboxyl transferase subunit beta: accD (ESW3_2951); acetyl-CoA carboxylase biotin carboxyl carrier protein: accB (ESW3_1241).
Step 2: Malonyl-CoA <=> Malonyl-[acyl-carrier protein]. Malonyl-CoA + Acyl-carrier protein <=> CoA + Malonyl-[acyl-carrier protein] (R01626, EC 2.3.1.39). Catalysed by [acyl-carrier-protein] S-malonyltransferase: fabD (ESW3_2401).
Step 3: From the substrate of step 1: Acetyl-CoA <=> Acetyl-[acyl-carrier protein]. Reaction R01624. No gene is listed for this step.
Step 4: Acetyl-[acyl-carrier protein] + Malonyl-[acyl-carrier protein] <=> Acetoacetyl-[acp]. Reaction R04355 (fabF), as in step 1 of reaction sequence 1.
- Alternative to steps 3-4: Acetyl-CoA + Malonyl-[acyl-carrier protein] <=> Acetoacetyl-[acp]. Acetyl-CoA + Malonyl-[acyl-carrier protein] <=> Acetoacetyl-[acp] + CoA + CO2 (R10707, EC 2.3.1.180). Catalysed by 3-oxoacyl-[acyl-carrier-protein] synthase III: fabH (ESW3_2411).

Reaction sequence 10
Step 1: D-Fructose 6-phosphate <=> D-Glucosamine 6-phosphate. L-Glutamine + D-Fructose 6-phosphate <=> L-Glutamate + D-Glucosamine 6-phosphate (R00768, EC 2.6.1.16). Catalysed by glutamine---fructose-6-phosphate transaminase (isomerizing): glmS (ESW3_8311).
Step 2: D-Glucosamine 6-phosphate <=> alpha-D-Glucosamine 1-phosphate. alpha-D-Glucosamine 1-phosphate <=> D-Glucosamine 6-phosphate (R02060, EC 5.4.2.10). Catalysed by phosphoglucosamine mutase: ESW3_8301.
Step 3: alpha-D-Glucosamine 1-phosphate <=> N-Acetyl-alpha-D-glucosamine 1-phosphate. Acetyl-CoA + alpha-D-Glucosamine 1-phosphate <=> CoA + N-Acetyl-alpha-D-glucosamine 1-phosphate (R05332, EC 2.3.1.157). Catalysed by glucosamine-1-phosphate N-acetyltransferase: glmU (ESW3_6401).
Step 4: N-Acetyl-alpha-D-glucosamine 1-phosphate <=> UDP-N-acetyl-alpha-D-glucosamine. UTP + N-Acetyl-alpha-D-glucosamine 1-phosphate <=> Diphosphate + UDP-N-acetyl-alpha-D-glucosamine (R00416, EC 2.7.7.23). Catalysed by UDP-N-acetylglucosamine/UDP-N-acetylgalactosamine diphosphorylase: ESW3_7271.

Reaction sequence 11
Step 1: Phosphatidate <=> CDP-diacylglycerol. CTP + Phosphatidate <=> Diphosphate + CDP-diacylglycerol (R01799, EC 2.7.7.41). Catalysed by phosphatidate cytidylyltransferase: cdsA (ESW3_4601).
Step 2: CDP-diacylglycerol <=> Phosphatidylserine. CDP-diacylglycerol + L-Serine <=> CMP + Phosphatidylserine (R01800, EC 2.7.8.8). Catalysed by CDP-diacylglycerol---serine O-phosphatidyltransferase: pssA (ESW3_8411).
Step 3: Phosphatidylserine <=> Phosphatidylethanolamine. Phosphatidylserine <=> Phosphatidylethanolamine + CO2 (R02055, EC 4.1.1.65). Catalysed by phosphatidylserine decarboxylase: psdD (ESW3_7111).

Reaction sequence 12 (genes listed for only part of it)
Step 1: D-Glucose 1-phosphate <=> UDP-glucose. Reaction R00289. No gene is listed for this step.
Step 2: UDP-glucose <=> Amylose. Reaction R00292. No gene is listed for this step.
Step 3: From the substrate of step 1: D-Glucose 1-phosphate <=> ADP-glucose. ATP + D-Glucose 1-phosphate <=> Diphosphate + ADP-glucose (R00948, EC 2.7.7.27). Catalysed by glucose-1-phosphate adenylyltransferase: glgC (ESW3_4981).
Step 4: ADP-glucose <=> Amylose. ADP-glucose + Amylose <=> ADP + Amylose (R02421, EC 2.4.1.21). Catalysed by starch synthase: glgA (ESW3_8111).
Step 5: Amylose <=> Starch (R02110, EC 2.4.1.18). Catalysed by 1,4-alpha-glucan branching enzyme: glgB (ESW3_8821).

Reaction sequence 13 (genes listed for only part of it)
Step 1: CO2 + D-Ribulose 1,5-bisphosphate <=> 3-Phospho-D-glycerate. Reaction R00024. No gene is listed for this step.
Step 2: 3-Phospho-D-glycerate <=> 3-Phospho-D-glyceroyl phosphate. Reaction R01512 (pgk), as in step 3 of reaction sequence 7.
Step 3: 3-Phospho-D-glyceroyl phosphate <=> D-Glyceraldehyde 3-phosphate. Reaction R01061 (gapA), as in step 2 of reaction sequence 7.
Step 4: D-Glyceraldehyde 3-phosphate <=> Glycerone phosphate. Reaction R01015 (tpiS), as in step 1 of reaction sequence 7.
Step 5: D-Glyceraldehyde 3-phosphate + Glycerone phosphate <=> D-Fructose 1,6-bisphosphate. D-Fructose 1,6-bisphosphate <=> Glycerone phosphate + D-Glyceraldehyde 3-phosphate (R01068, EC 4.1.2.13). Catalysed by fructose-bisphosphate aldolase, class I: dhnA (ESW3_2161).
Step 6: D-Fructose 1,6-bisphosphate <=> D-Fructose 6-phosphate. Reaction R00762. No gene is listed for this step.
Step 7: D-Fructose 6-phosphate + D-Glyceraldehyde 3-phosphate <=> D-Erythrose 4-phosphate + D-Xylulose 5-phosphate. Reaction R01067 (tktB), as in step 8 of reaction sequence 2.
Step 8: D-Erythrose 4-phosphate + Glycerone phosphate <=> Sedoheptulose 1,7-bisphosphate. Sedoheptulose 1,7-bisphosphate <=> Glycerone phosphate + D-Erythrose 4-phosphate (R01829, EC 4.1.2.13). Catalysed by fructose-bisphosphate aldolase, class I: dhnA.
Step 9: From the product of step 7: D-Erythrose 4-phosphate + D-Fructose 6-phosphate <=> Sedoheptulose 7-phosphate + D-Glyceraldehyde 3-phosphate. Reaction R08575 (tal), as in step 7 of reaction sequence 2.
Step 10: From the product of step 8: Sedoheptulose 1,7-bisphosphate <=> Sedoheptulose 7-phosphate. Reaction R01845. No gene is listed for this step.
Step 11: Sedoheptulose 7-phosphate + D-Glyceraldehyde 3-phosphate <=> D-Ribose 5-phosphate + D-Xylulose 5-phosphate. Reaction R01641 (tktB), as in step 6 of reaction sequence 2.
Step 12: D-Ribose 5-phosphate <=> D-Ribulose 5-phosphate. Reaction R01056 (rpiA), as in step 5 of reaction sequence 2.
Step 13: From the product of step 11: D-Xylulose 5-phosphate <=> D-Ribulose 5-phosphate. Reaction R01529 (araD), as in step 4 of reaction sequence 2.
Step 14: D-Ribulose 5-phosphate <=> D-Ribulose 1,5-bisphosphate. Reaction R01523. No gene is listed for this step.

Reaction sequence 14 (genes listed for only part of it)
Step 1: GTP <=> 2,5-Diamino-6-(5-phospho-D-ribosylamino)pyrimidin-4(3H)-one. Reaction R00425 (ribA), as in step 1 of reaction sequence 4.
Step 2: 2,5-Diamino-6-(5-phospho-D-ribosylamino)pyrimidin-4(3H)-one <=> 5-Amino-6-(5'-phosphoribosylamino)uracil. 2,5-Diamino-6-(5-phospho-D-ribosylamino)pyrimidin-4(3H)-one + H2O <=> 5-Amino-6-(5'-phosphoribosylamino)uracil + Ammonia (R03459, EC 3.5.4.26). Catalysed by diaminohydroxyphosphoribosylaminopyrimidine deaminase / 5-amino-6-(5-phosphoribosylamino)uracil reductase: ribD (ESW3_7421).
Step 3: 5-Amino-6-(5'-phosphoribosylamino)uracil <=> 5-Amino-6-(5'-phospho-D-ribitylamino)uracil. 5-Amino-6-(5'-phospho-D-ribitylamino)uracil + NADP+ <=> 5-Amino-6-(5'-phosphoribosylamino)uracil + NADPH + H+ (R03458, EC 1.1.1.193). Catalysed by diaminohydroxyphosphoribosylaminopyrimidine deaminase / 5-amino-6-(5-phosphoribosylamino)uracil reductase: ribD.
Step 4: 5-Amino-6-(5'-phospho-D-ribitylamino)uracil <=> 5-Amino-6-(1-D-ribitylamino)uracil. Reaction R07280. No gene is listed for this step.
Step 5: New starting compound: D-Ribulose 5-phosphate <=> L-3,4-Dihydroxybutan-2-one 4-phosphate. D-Ribulose 5-phosphate <=> L-3,4-Dihydroxybutan-2-one 4-phosphate + Formate (R07281, EC 4.1.99.12). Catalysed by 3,4-dihydroxy 2-butanone 4-phosphate synthase / GTP cyclohydrolase II: ribA.
Step 6: 5-Amino-6-(1-D-ribitylamino)uracil + L-3,4-Dihydroxybutan-2-one 4-phosphate <=> 6,7-Dimethyl-8-(D-ribityl)lumazine. 5-Amino-6-(1-D-ribitylamino)uracil + L-3,4-Dihydroxybutan-2-one 4-phosphate <=> 6,7-Dimethyl-8-(D-ribityl)lumazine + 2 H2O + Orthophosphate (R04457, EC 2.5.1.78). Catalysed by 6,7-dimethyl-8-ribityllumazine synthase: ribH (ESW3_7441).
Step 7: 6,7-Dimethyl-8-(D-ribityl)lumazine <=> Riboflavin. 2 6,7-Dimethyl-8-(D-ribityl)lumazine <=> Riboflavin + 5-Amino-6-(1-D-ribitylamino)uracil (R00066, EC 2.5.1.9). Catalysed by riboflavin synthase: ribC (ESW3_4111).

The pathway described above: Metabolic pathways - Chlamydia trachomatis E/SW3
KEGG pathway ces01100
Class: Pathway map
